photorespiration in Bacteroides caecimuris
Subsystem of I48 (AGStecher/OMM12-Resource), a genome-scale metabolic model of Bacteroides caecimuris. It holds 6 reactions and 3 genes.

reaction | equation | compartment | EC | gene rule | PMID
Glycolate:NAD+ oxidoreductase | NAD + Glycolate => H+ + Glyoxalate + NADH | cytosol | 1.1.1.29 | QQR17767_1 | -
D-Glycerate:NAD+ 2-oxidoreductase | NAD + Glycerate <=> H+ + NADH + Hydroxypyruvate | cytosol | 1.1.1.81 | QQR17767_1 | -
ATP:(R)-glycerate 3-phosphotransferase | ATP + Glycerate => H+ + ADP + 3-Phosphoglycerate | cytosol | 2.7.1.31 | QQR16073_1 | -
ATP:(R)-glycerate 2-phosphotransferase | ATP + Glycerate => H+ + ADP + 2-Phospho-D-glycerate | cytosol | 2.7.1.165 | QQR16073_1 | -
5,10-Methylenetetrahydrofolate:glycine hydroxymethyltransferase | H2O + Glycine + 5-10-Methylenetetrahydrofolate <=> L-Serine + Tetrahydrofolate | cytosol | 2.1.2.1 | QQR17418_1 | -
5,10-methylenetetrahydromethanopterin:glycine hydroxymethyltransferase | L-Serine + H4MPT => H2O + Glycine + 5,10-Methylenetetrahydromethanopterin | cytosol | 2.1.2.1 | QQR17418_1 | - Closed in the default model.